W291_S157.asm1 (Gibbons-Lab/2023_cdiff_venturelli): Sulfur metabolism
Organism: an organism or community that the file does not name
3 reactions.
The model file names no subsystems; reactions are grouped by the subsystem or pathway that their identifiers have in BiGG, VMH, KEGG or MetaCyc, so a group may be only a fragment of its pathway.

1. FMNH2 dependent monooxygenase (FDMOtau)
   Reduced FMN + O2 + Taurine → Aminoacetaldehyde + FMN C17H19N4O9P + H2O + H+ + Sulfite  (cytosol)

2. Aminoacetaldehyde oxidation (ALDD31)
   Aminoacetaldehyde + H2O + NAD+ ⇌ Glycine + 2 H+ + NADH  (cytosol)

3. Thiosulfate Reductase (TSULR3e), EC 2.8.1.3
   Oxidized glutathione + Hydrogen sulfide + Sulfite → 2 Reduced glutathione + Thiosulfate  (cytosol)